Propanoate metabolism in Paramagnetospirillum magneticum AMB-1
Subsystem of KBase model GCF_000009985.1, a genome-scale metabolic model of Paramagnetospirillum magneticum AMB-1. It holds 7 reactions and 6 genes.
The model file names no subsystems; reactions are grouped by the subsystem or pathway that their identifiers have in BiGG, VMH, KEGG or MetaCyc, so a group may be only a fragment of its pathway.

1. ATP:propanoate adenylyltransferase (rxn00986_c0), EC 6.2.1.1, 6.2.1.17
   PPi + Propionyladenylate → ATP + Propionate  (cytosol)
   Genes: AMB_RS07195 and AMB_RS19315 and AMB_RS11645 and AMB_RS21140
   KEGG R01354

2. Propanoate:CoA ligase (ADP-forming) (rxn00669_c0), EC 6.2.1.13
   ATP + CoA + Propionate ⇌ ADP + Phosphate + Propionyl-CoA  (cytosol)
   Genes: AMB_RS07195 and AMB_RS21140 and AMB_RS11645 and AMB_RS19315
   KEGG R00920

3. propanoyl-CoA:phosphate propanoyltransferase (rxn00670_c0), EC 2.3.1.-, 2.3.1.222, 2.3.1.8
   Phosphate + Propionyl-CoA ⇌ CoA + Propionyl phosphate  (cytosol)
   Genes: AMB_RS12865
   KEGG R00921

4. ATP:propanoate phosphotransferase (rxn00985_c0), EC 2.7.2.1, 2.7.2.15
   ATP + Propionate ⇌ ADP + Propionyl phosphate  (cytosol)
   Genes: AMB_RS12860
   KEGG R01353

5. Propionyladenylate:CoA propionyltransferase (rxn00675_c0), EC 6.2.1.1, 6.2.1.17
   CoA + Propionyladenylate → AMP + H+ + Propionyl-CoA  (cytosol)
   Genes: AMB_RS21140 and AMB_RS19315 and AMB_RS11645 and AMB_RS07195
   KEGG R00926

6. (S)-2-Methyl-3-oxopropanoyl-CoA:pyruvate carboxyltransferase (rxn00678_c0), EC 2.1.3.1
   Pyruvate + D-methylmalonyl-CoA → Oxaloacetate + Propionyl-CoA  (cytosol)
   KEGG R00930

7. Acetoacetyl-CoA:acetate CoA-transferase (rxn00990_c0), EC 2.8.3.-, 2.8.3.8
   Acetate + Acetoacetyl-CoA → Acetyl-CoA + Acetoacetate  (cytosol)
   KEGG R01359

Genes: AMB_RS12865, AMB_RS07195, AMB_RS19315, AMB_RS11645, AMB_RS21140, AMB_RS12860